# Propanoate metabolism - Pseudomonas sp. NC02
KEGG pathway psnc00640
Organism: Pseudomonas sp. NC02 (Prokaryotes > Bacteria > other Gammaproteobacteria > Pseudomonas)
Derived from the reference map by orthology, which does not show that the pathway is active here.
Only part of this genome's gene assignments is listed here.
Class: Metabolism > Carbohydrate metabolism

## Methylcitrate cycle (module M00982, complete in this genome)
Step 1: Oxaloacetate + Propanoyl-CoA <=> 2-Methylcitrate. 2-Methylcitrate + CoA <=> Propanoyl-CoA + Oxaloacetate + H2O (R00931, EC 2.3.3.5). Catalysed by 2-methylcitrate synthase: C0058_08215.
Step 2: 2-Methylcitrate => 2-Methyl-trans-aconitate. 2-Methylcitrate <=> 2-Methyl-trans-aconitate + H2O (R11263, EC 4.2.1.117). Catalysed by 2-methylcitrate dehydratase (2-methyl-trans-aconitate forming): acnD (C0058_08220).
Step 3: 2-Methyl-trans-aconitate <=> (Z)-But-2-ene-1,2,3-tricarboxylate (R11264, EC 5.3.3.-). Catalysed by 2-methylaconitate isomerase: prpF (C0058_08225).
* Alternative to steps 2-3: 2-Methylcitrate => (Z)-But-2-ene-1,2,3-tricarboxylate. 2-Methylcitrate <=> (Z)-But-2-ene-1,2,3-tricarboxylate + H2O (R04424, EC 4.2.1.79). Catalysed by 2-methylcitrate dehydratase: prpD (C0058_08230).
Step 4: (Z)-But-2-ene-1,2,3-tricarboxylate <=> (2S,3R)-3-Hydroxybutane-1,2,3-tricarboxylate. (2S,3R)-3-Hydroxybutane-1,2,3-tricarboxylate <=> (Z)-But-2-ene-1,2,3-tricarboxylate + H2O (R04425, EC 4.2.1.99). Catalysed by aconitate hydratase 2 / 2-methylisocitrate dehydratase: acnB (C0058_15890); aconitate hydratase A / 2-methylisocitrate dehydratase: acnA (C0058_08680), acnA (C0058_18825).
Step 5: (2S,3R)-3-Hydroxybutane-1,2,3-tricarboxylate <=> Succinate. (2S,3R)-3-Hydroxybutane-1,2,3-tricarboxylate <=> Pyruvate + Succinate (R00409, EC 4.1.3.30). Catalysed by isocitrate/methylisocitrate lyase: C0058_20435; methylisocitrate lyase: C0058_08210.
Step 6: Succinate => Fumarate. Quinone + Succinate <=> Hydroquinone + Fumarate (R02164, EC 1.3.5.1). Catalysed by succinate dehydrogenase flavoprotein subunit: C0058_23170; succinate dehydrogenase iron-sulfur subunit: sdhB (C0058_23165); succinate dehydrogenase cytochrome b subunit: sdhC (C0058_23180); succinate dehydrogenase membrane anchor subunit: sdhD (C0058_23175).
Step 7: Fumarate => (S)-Malate. (S)-Malate <=> Fumarate + H2O (R01082, EC 4.2.1.2). Catalysed by fumarate hydratase, class I: C0058_25690; fumarate hydratase, class II: C0058_10035, aspA (C0058_27475).
Step 8: (S)-Malate => Oxaloacetate. (S)-Malate + Quinone <=> Oxaloacetate + Hydroquinone (R00361, EC 1.1.5.4). Catalysed by malate dehydrogenase (quinone): mqo (C0058_09005), mqo (C0058_27315).

## Further reactions
* Propanoyl-CoA <=> Propenoyl-CoA. Electron-transferring flavoprotein + Propanoyl-CoA <=> Reduced electron-transferring flavoprotein + Propenoyl-CoA (R04432, EC 1.3.8.1). Catalysed by butyryl-CoA dehydrogenase: C0058_16030.
* Propenoyl-CoA <=> 3-Hydroxypropionyl-CoA. 3-Hydroxypropionyl-CoA <=> Propenoyl-CoA + H2O (R03045, EC 4.2.1.17). Catalysed by enoyl-CoA hydratase: C0058_10095, C0058_16035; 3-hydroxyacyl-CoA dehydrogenase / enoyl-CoA hydratase / 3-hydroxybutyryl-CoA epimerase: C0058_23915; 3-hydroxyacyl-CoA dehydrogenase / enoyl-CoA hydratase / 3-hydroxybutyryl-CoA epimerase / enoyl-CoA isomerase: fadB (C0058_08730).
* 3-Oxopropanoate => Acetyl-CoA. 3-Oxopropanoate + CoA + NAD+ <=> Acetyl-CoA + CO2 + NADH + H+ (R00705, EC 1.2.1.18, 1.2.1.27). Catalysed by malonate-semialdehyde dehydrogenase (acetylating) / methylmalonate-semialdehyde dehydrogenase: mmsA (C0058_03440), mmsA (C0058_03510), mmsA (C0058_18710).
* 3-Oxopropanoate => Acetyl-CoA. 3-Oxopropanoate + CoA + NADP+ <=> Acetyl-CoA + CO2 + NADPH + H+ (R00706, EC 1.2.1.18). Catalysed by malonate-semialdehyde dehydrogenase (acetylating) / methylmalonate-semialdehyde dehydrogenase: mmsA.
* Propanoyl-CoA <=> Propionyladenylate. Propionyladenylate + CoA <=> AMP + Propanoyl-CoA (R00926, EC 6.2.1.1). Catalysed by acetyl-CoA synthetase: acs (C0058_04095), C0058_16015, acs (C0058_24590).
* Propionyladenylate <=> Propanoate. ATP + Propanoate <=> Diphosphate + Propionyladenylate (R01354, EC 6.2.1.1). Catalysed by acetyl-CoA synthetase: acs, C0058_16015.
* Propanoyl phosphate <=> Propanoyl-CoA. Propanoyl-CoA + Orthophosphate <=> Propanoyl phosphate + CoA (R00921, EC 2.3.1.8). Catalysed by phosphate acetyltransferase: C0058_04790.
* Thiamin diphosphate + 2-Oxobutanoate => 2-(alpha-Hydroxypropyl)thiamine diphosphate. 2-Oxobutanoate + Thiamin diphosphate <=> 2-(alpha-Hydroxypropyl)thiamine diphosphate + CO2 (R10996, EC 1.2.4.4). Catalysed by 2-oxoisovalerate dehydrogenase E1 component subunit alpha: C0058_21850; 2-oxoisovalerate dehydrogenase E1 component subunit beta: C0058_21855.
* 2-(alpha-Hydroxypropyl)thiamine diphosphate + Enzyme N6-(lipoyl)lysine <=> Enzyme N6-(S-propyldihydrolipoyl)lysine + Thiamin diphosphate (R10997, EC 1.2.4.4). Catalysed by 2-oxoisovalerate dehydrogenase E1 component subunit alpha: C0058_21850; 2-oxoisovalerate dehydrogenase E1 component subunit beta: C0058_21855.
* Enzyme N6-(S-propyldihydrolipoyl)lysine => Enzyme N6-(dihydrolipoyl)lysine + Propanoyl-CoA. Propanoyl-CoA + Enzyme N6-(dihydrolipoyl)lysine <=> CoA + Enzyme N6-(S-propyldihydrolipoyl)lysine (R10998, EC 2.3.1.168). Catalysed by 2-oxoisovalerate dehydrogenase E2 component (dihydrolipoyl transacylase): C0058_21860.
* Enzyme N6-(dihydrolipoyl)lysine => Enzyme N6-(lipoyl)lysine. Enzyme N6-(dihydrolipoyl)lysine + NAD+ <=> Enzyme N6-(lipoyl)lysine + NADH + H+ (R07618, EC 1.8.1.4). Catalysed by dihydrolipoyl dehydrogenase: lpdA (C0058_21865), lpdA (C0058_23150).
* 3-Oxopropanoate <=> beta-Alanine. L-Alanine + 3-Oxopropanoate <=> Pyruvate + beta-Alanine (R00907, EC 2.6.1.18). Catalysed by beta-alanine--pyruvate transaminase: C0058_03435.
* beta-Alanine <=> 3-Oxopropanoate. beta-Alanine + 2-Oxoglutarate <=> 3-Oxopropanoate + L-Glutamate (R00908, EC 2.6.1.19). Catalysed by 4-aminobutyrate aminotransferase: C0058_17785; 4-aminobutyrate aminotransferase / (S)-3-amino-2-methylpropionate transaminase / 5-aminovalerate transaminase: C0058_26410.
* Acetyl-CoA => Malonyl-CoA. ATP + Acetyl-CoA + HCO3- <=> ADP + Orthophosphate + Malonyl-CoA (R00742, EC 6.4.1.2). Catalysed by acetyl-CoA carboxylase, biotin carboxylase subunit: accC (C0058_03135); acetyl-CoA carboxylase carboxyl transferase subunit alpha: C0058_06310; acetyl-CoA carboxylase carboxyl transferase subunit beta: C0058_10655.
* (S)-Methylmalonate semialdehyde => Propanoyl-CoA. (S)-Methylmalonate semialdehyde + CoA + NAD+ <=> Propanoyl-CoA + CO2 + NADH + H+ (R00935, EC 1.2.1.27). Catalysed by malonate-semialdehyde dehydrogenase (acetylating) / methylmalonate-semialdehyde dehydrogenase: mmsA.
* Succinate <=> Succinyl-CoA. ATP + Succinate + CoA <=> ADP + Orthophosphate + Succinyl-CoA (R00405, EC 6.2.1.5). Catalysed by succinyl-CoA synthetase alpha subunit: C0058_23140; succinyl-CoA synthetase beta subunit: C0058_23145.

## Modules complete in this genome
* Methylcitrate cycle (M00982)
